Transport in Prevotella dentalis DSM 3688
Subsystem of EMBL GEMs Prevotella dentalis DSM 3688, a genome-scale metabolic model of Prevotella dentalis DSM 3688. It holds 47 reactions and 23 genes.
The model file names no subsystems; reactions are grouped by the subsystem or pathway that their identifiers have in BiGG, VMH, KEGG or MetaCyc, so a group may be only a fragment of its pathway.

reaction | equation | compartment | EC | gene rule | PMID
ABTt_1: L arabinitol transport via passive diffusion | L Arabinitol [extracellular space] <=> L Arabinitol [cytosol] | several | - | - | -
ADNt2: Adenosine transport in via proton symport | Adenosine [extracellular space] + H+ [extracellular space] => Adenosine [cytosol] + H+ [cytosol] | several | - | WP_005843326.1 | -
ARBt2r: L-arabinose transport via proton symport | L-Arabinose [extracellular space] + H+ [extracellular space] <=> L-Arabinose [cytosol] + H+ [cytosol] | several | - | WP_005846593.1 | -
CA2abc1: Calcium efflux  via ABC system | ATP [cytosol] + Calcium [cytosol] + H2O [cytosol] => ADP [cytosol] + H+ [cytosol] + Phosphate [cytosol] + Calcium [extracellular space] | several | 3.6.3, 3.6.3.8 | WP_005845586.1 | -
CD2abc1: Cadmium transport out via ABC system | ATP [cytosol] + Cadmium [cytosol] + H2O [cytosol] => ADP [cytosol] + H+ [cytosol] + Phosphate [cytosol] + Cadmium [extracellular space] | several | 3.6.3.46 | WP_005847540.1 | -
CHOLSabc_1: Choline sulfate transport in via ABC system | ATP [cytosol] + H2O [cytosol] + Choline sulfate [extracellular space] => ADP [cytosol] + H+ [cytosol] + Phosphate [cytosol] + Choline sulfate [cytosol] | several | - | - | -
Cut1: Copper export via ATPase | ATP [cytosol] + Cu2+ [cytosol] + H2O [cytosol] => ADP [cytosol] + H+ [cytosol] + Phosphate [cytosol] + Cu2+ [extracellular space] | several | 3.6.3.4 | WP_015298469.1 | -
CYSGLYt2ir: Cys Gly transport in via symport | Cys-Gly [extracellular space] + H+ [extracellular space] => Cys-Gly [cytosol] + H+ [cytosol] | several | - | - | -
CYTDt2: Cytidine transport in via proton symport | Cytidine [extracellular space] + H+ [extracellular space] => Cytidine [cytosol] + H+ [cytosol] | several | - | WP_005843326.1 | -
DDCAt2pp: Dodecanoate transport via proton symport | Dodecanoate (n-C12:0) [periplasm] + H+ [periplasm] => Dodecanoate (n-C12:0) [cytosol] + H+ [cytosol] | several | - | WP_005847380.1 | -
FE2abc: Iron (II) transport via ABC system | ATP [cytosol] + H2O [cytosol] + Fe2+ [extracellular space] => ADP [cytosol] + Fe2+ [cytosol] + H+ [cytosol] + Phosphate [cytosol] | several | - | WP_005844863.1 or WP_015298422.1 | -
FEDCabc: Iron  III  dicitrate transport via ABC system | ATP [cytosol] + H2O [cytosol] + 2 Citrate [extracellular space] + Fe3+ [extracellular space] => ADP [cytosol] + 2 Citrate [cytosol] + Fe3+ [cytosol] + H+ [cytosol] + Phosphate [cytosol] | several | - | WP_015310400.1 | -
GALt2: D galactose transport in via proton symport | D-Galactose [extracellular space] + H+ [extracellular space] => D-Galactose [cytosol] + H+ [cytosol] | several | - | WP_015310382.1 | -
GALTpts: Galactitol transport via PEP:Pyr PTS | Phosphoenolpyruvate [cytosol] + Galactitol [extracellular space] => Galactitol 1-phosphate [cytosol] + Pyruvate [cytosol] | several | - | - | -
GALURt2r: D-galacturonate transport via proton symport, reversible | D-Galacturonate [extracellular space] + H+ [extracellular space] <=> D-Galacturonate [cytosol] + H+ [cytosol] | several | - | WP_005846081.1 | -
GLCNt2r: D-gluconate transport via proton symport, reversible | D-Gluconate [extracellular space] + H+ [extracellular space] <=> D-Gluconate [cytosol] + H+ [cytosol] | several | - | - | -
GLCURt2r: D-glucuronate transport via proton symport, reversible | D-Glucuronate [extracellular space] + H+ [extracellular space] <=> D-Glucuronate [cytosol] + H+ [cytosol] | several | - | WP_005846081.1 | -
GLUCAN2abc: Glucan transport via ATP transporter | ATP [cytosol] + H2O [cytosol] + Beta-1,3/1,4-glucan (Barley, n=6, Glc beta1->3,4 Glc) [extracellular space] => ADP [cytosol] + H+ [cytosol] + Phosphate [cytosol] + Beta-1,3/1,4-glucan (Barley, n=6, Glc beta1->3,4 Glc) [cytosol] | several | - | - | -
GLUCANabc: Glucan transport via ATP transporter | ATP [cytosol] + H2O [cytosol] + Beta-1,3/1,4-glucan (Barley, n=4, Glc beta1->3,4 Glc) [extracellular space] => ADP [cytosol] + H+ [cytosol] + Phosphate [cytosol] + Beta-1,3/1,4-glucan (Barley, n=4, Glc beta1->3,4 Glc) [cytosol] | several | - | - | -
HDCAt2pp: Hexadecanoate transport via proton symport | H+ [periplasm] + Hexadecanoate (n-C16:0) [periplasm] => H+ [cytosol] + Hexadecanoate (n-C16:0) [cytosol] | several | - | WP_005846953.1 | -
HPACt2r: Ydroxyphenylacetate transport in via proton symporter | H+ [extracellular space] + 4-Hydroxyphenylacetate [extracellular space] <=> H+ [cytosol] + 4-Hydroxyphenylacetate [cytosol] | several | - | - | -
INSt2: Inosine transport in via proton symport | H+ [extracellular space] + Inosine [extracellular space] => H+ [cytosol] + Inosine [cytosol] | several | - | WP_005843326.1 | -
INSTt2: Inositol transport in via proton symport | H+ [extracellular space] + Myo-Inositol [extracellular space] <=> H+ [cytosol] + Myo-Inositol [cytosol] | several | - | - | -
LMN2abc: Laminoribiose transport via ABC-transporter | ATP [cytosol] + H2O [cytosol] + Laminaribiose [extracellular space] => ADP [cytosol] + H+ [cytosol] + Phosphate [cytosol] + Laminaribiose [cytosol] | several | - | - | -
MALTTRabc: Maltotriose transport via ABC system | ATP [cytosol] + H2O [cytosol] + Maltotriose [extracellular space] => ADP [cytosol] + H+ [cytosol] + Maltotriose [cytosol] + Phosphate [cytosol] | several | 3.6.3 | - | -
MAN6Pt6: MAN6P transport inout via proton symport | H+ [extracellular space] + D-Mannose 6-phosphate [extracellular space] <=> H+ [cytosol] + D-Mannose 6-phosphate [cytosol] | several | - | - | -
MANTTRabc: Mannotetraose transport via ABC transporter | ATP [cytosol] + H2O [cytosol] + Mannotetraose [extracellular space] => ADP [cytosol] + H+ [cytosol] + Phosphate [cytosol] + Mannotetraose [cytosol] | several | - | - | -
MG2abc: Magnesium transport via ABC system | ATP [cytosol] + H2O [cytosol] + Magnesium [extracellular space] => ADP [cytosol] + H+ [cytosol] + Magnesium [cytosol] + Phosphate [cytosol] | several | 3.6.3.2 | WP_005843982.1 | -
NIabc: Nickel transport via ABC system | ATP [cytosol] + H2O [cytosol] + Nickel [extracellular space] => ADP [cytosol] + H+ [cytosol] + Nickel [cytosol] + Phosphate [cytosol] | several | 3.6.3.24 | - | -
OAO5t3pp: O-antigen unit (O5) translocase | H+ [periplasm] + Undecaprenyl diphosphate galactose-rhamnose-mannose-abequose-acetyl [cytosol] => H+ [cytosol] + Undecaprenyl diphosphate galactose-rhamnose-mannose-abequose-acetyl [periplasm] | several | - | - | -
OAO5t3ex: O-antigen unit (O5) translocase | Undecaprenyl diphosphate galactose-rhamnose-mannose-abequose-acetyl [periplasm] => Undecaprenyl diphosphate galactose-rhamnose-mannose-abequose-acetyl [extracellular space] | several | - | - | -
OCDCAt2pp: Octadecanoate transport via proton symport | H+ [periplasm] + Octadecanoate (n-C18:0) [periplasm] => H+ [cytosol] + Octadecanoate (n-C18:0) [cytosol] | several | - | - | -
PACt2r | H+ [extracellular space] + Phenylacetic acid [extracellular space] <=> H+ [cytosol] + Phenylacetic acid [cytosol] | several | - | - | -
PHEt2r: L phenylalanine reversible transport via proton symport | H+ [extracellular space] + L-Phenylalanine [extracellular space] <=> H+ [cytosol] + L-Phenylalanine [cytosol] | several | - | - | -
PIt7: Phosphate transport in/out via three Na+ symporter | 3 Sodium [extracellular space] + Phosphate [extracellular space] => 3 Sodium [cytosol] + Phosphate [cytosol] | several | - | WP_005845147.1 | -
RAFFINt2: Raffinose transport in via proton symport | H+ [extracellular space] + Raffinose [extracellular space] => H+ [cytosol] + Raffinose [cytosol] | several | - | - | -
RNF: Ferredoxin:NAD oxidoreductase ( 2 protons traslocation) | 3 H+ [cytosol] + NAD+ [cytosol] + Ferredoxin (reduced form 4:2) [cytosol] => NADH [cytosol] + 2 H+ [extracellular space] + Ferredoxin (oxidized form 4:2) [cytosol] | several | - | WP_005843285.1 and WP_005843287.1 and WP_005843288.1 and WP_005843290.1 and WP_005843293.1 and WP_005843295.1 | -
SO4t2: Sulfate transport in via proton symport | H+ [extracellular space] + Sulfate [extracellular space] => H+ [cytosol] + Sulfate [cytosol] | several | - | WP_005846624.1 | -
THMDt2: Thymidine transport in via proton symport | H+ [extracellular space] + Thymidine [extracellular space] => H+ [cytosol] + Thymidine [cytosol] | several | - | WP_005843326.1 | -
THMt6: Thymine transport inout via proton symport | H+ [extracellular space] + Thymine [extracellular space] <=> H+ [cytosol] + Thymine [cytosol] | several | - | - | -
TTDCAt2pp: Tetradecanoate transport via proton symport | H+ [periplasm] + Tetradecanoate (n-C14:0) [periplasm] => H+ [cytosol] + Tetradecanoate (n-C14:0) [cytosol] | several | - | WP_005847380.1 | -
URAt2: Uracil transport in via proton symport | H+ [extracellular space] + Uracil [extracellular space] => H+ [cytosol] + Uracil [cytosol] | several | - | WP_005847055.1 | -
VALt2r: L valine reversible transport via proton symport | H+ [extracellular space] + L-Valine [extracellular space] <=> H+ [cytosol] + L-Valine [cytosol] | several | - | - | -
XANt2: Xanthine transport in via proton symport | H+ [extracellular space] + Xanthine [extracellular space] => H+ [cytosol] + Xanthine [cytosol] | several | - | WP_005846421.1 | -
XYL3abc: Xylotriose ABC transport | ATP [cytosol] + H2O [cytosol] + Xylotriose [extracellular space] => ADP [cytosol] + H+ [cytosol] + Phosphate [cytosol] + Xylotriose [cytosol] | several | - | - | -
XYLANabc: Oligo-xylan ABC transport | ATP [cytosol] + H2O [cytosol] + Xylan (4 backbone units, 1 glcur side chain) [extracellular space] => ADP [cytosol] + H+ [cytosol] + Phosphate [cytosol] + Xylan (4 backbone units, 1 glcur side chain) [cytosol] | several | - | - | -
XYLBabc: Xylobiose ABC transport | ATP [cytosol] + H2O [cytosol] + Xylobiose [extracellular space] => ADP [cytosol] + H+ [cytosol] + Phosphate [cytosol] + Xylobiose [cytosol] | several | - | - | -